One subsystem of Core_model_1_0_0_alpha (Subasree514/Flux_Simulations), a genome-scale metabolic model of an organism or community that the file does not name: 20 reactions.

1. ALANINE--TRNA-LIGASE-RXN:Alanine--tRNA ligase, EC 6.1.1.7
   ALA_tRNAs + ATP + L-ALPHA-ALANINE + H+ → AMP + Charged ALA tRNAs + PPi  (cytoplasm)

2. ARGININE--TRNA-LIGASE-RXN:Arginine--tRNA ligase, EC 6.1.1.19
   L-Arginine + ARG_tRNAs + ATP + H+ → AMP + Charged ARG tRNAs + PPi  (cytoplasm)

3. ASPARAGINE--TRNA-LIGASE-RXN:Asparagine--tRNA ligase, EC 6.1.1.22
   L-Asparagine + ASN_tRNAs + ATP + H+ → AMP + Charged ASN tRNAs + PPi  (cytoplasm)

4. ASPARTATE--TRNA-LIGASE-RXN:Aspartate--tRNA ligase, EC 6.1.1.12
   ASP_tRNAs + ATP + L-ASPARTATE + H+ → AMP + Charged ASP tRNAs + PPi  (cytoplasm)

5. CYSTEINE--TRNA-LIGASE-RXN:Cysteine--tRNA ligase, EC 6.1.1.4
   ATP + L-Cysteine + Charged CYS tRNAs → AMP + Charged CYS tRNAs + PPi  (cytoplasm)

6. GLURS-RXN:Glutamate--tRNA ligase, EC 6.1.1.17
   ATP + L-Glutamate + GLT_tRNAs + H+ → AMP + Charged GLT tRNAs + PPi  (cytoplasm)

7. GLUTAMINE--TRNA-LIGASE-RXN:Glutamine--tRNA ligase, EC 6.1.1.18
   ATP + L-Glutamine + GLN_tRNAs + H+ → AMP + Charged GLN tRNAs + PPi  (cytoplasm)

8. GLYCINE--TRNA-LIGASE-RXN:Glycine--tRNA ligase, EC 6.1.1.14
   ATP + Glycine + GLY_tRNAs + H+ → AMP + Charged GLY tRNAs + PPi  (cytoplasm)

9. HISTIDINE--TRNA-LIGASE-RXN:Histidine--tRNA ligase, EC 6.1.1.21
   ATP + L-Histidine + HIS_tRNAs + H+ → AMP + Charged HIS tRNAs + PPi  (cytoplasm)

10. ISOLEUCINE--TRNA-LIGASE-RXN:Isoleucine--tRNA ligase, EC 6.1.1.5
   ATP + L-Isoleucine + ILE_tRNAs + H+ → AMP + Charged ILE tRNAs + PPi  (cytoplasm)

11. LEUCINE--TRNA-LIGASE-RXN:Leucine--tRNA ligase, EC 6.1.1.4
   ATP + L-Leucine + LEU_tRNAs + H+ → AMP + Charged LEU tRNAs + PPi  (cytoplasm)

12. LYSINE--TRNA-LIGASE-RXN:Lysine--tRNA ligase, EC 6.1.1.6
   ATP + L-Lysine + LYS_tRNAs + H+ → AMP + Charged LYS tRNAs + PPi  (cytoplasm)

13. METHIONINE--TRNA-LIGASE-RXN:Methionine--tRNA ligase, EC 6.1.1.10
   ATP + L-Methionine + MET_tRNAs + H+ → AMP + Charged MET tRNAs + PPi  (cytoplasm)

14. PHENYLALANINE--TRNA-LIGASE-RXN:Phenylalanine--tRNA ligase, EC 6.1.1.20
   ATP + L-Phenylalanine + PHE_tRNAs + H+ → AMP + Charged PHE tRNAs + PPi  (cytoplasm)

15. PROLINE--TRNA-LIGASE-RXN:Proline--tRNA ligase, EC 6.1.1.4
   ATP + L-Proline + Charged PRO tRNAs → AMP + Charged PRO tRNAs + PPi  (cytoplasm)

16. SERINE--TRNA-LIGASE-RXN:Serine--tRNA ligase, EC 6.1.1.11
   ATP + H+ + L-Serine + SER_tRNAs → AMP + Charged SER tRNAs + PPi  (cytoplasm)

17. THREONINE--TRNA-LIGASE-RXN:Threonine--tRNA ligase, EC 6.1.1.3
   ATP + H+ + L-Threonine + THR_tRNAs → AMP + Charged THR tRNAs + PPi  (cytoplasm)

18. TRYTOPHAN--TRNA-LIGASE-RXN:Tryptophan--tRNA ligase, EC 6.1.1.4
   ATP + L-Tryptophan + Charged TRP tRNAs → AMP + Charged TRP tRNAs + PPi  (cytoplasm)

19. TYROSINE--TRNA-LIGASE-RXN:Tyrosine--tRNA ligase, EC 6.1.1.1
   ATP + H+ + L-Tyrosine + TYR_tRNAs → AMP + Charged TYR tRNAs + PPi  (cytoplasm)

20. VALINE--TRNA-LIGASE-RXN:Valine--tRNA ligase, EC 6.1.1.9
   ATP + H+ + L-Valine + VAL_tRNAs → AMP + Charged VAL tRNAs + PPi  (cytoplasm)

Subsystem: tRNA charging